Pyrimidine catabolism in Staphylococcus aureus M1359
Subsystem of AGORA2 Staphylococcus aureus M1359, a genome-scale metabolic model of Staphylococcus aureus M1359, version 2.01. It holds 10 reactions and 4 genes.

- dCMP + H2O + H+ <=> dUMP + Ammonium in the cytosol. DCMP Deaminase (EC 3.5.4.12), encoded by U7W_RS15870.
- dUMP + H2O => Deoxyuridine + phosphate in the cytosol. 5-Nucleotidase (dUMP) (EC 3.1.3.5, 3.1.3.89), encoded by U7W_RS08310.
- H2O + UMP => phosphate + Uridine in the cytosol. 5-Nucleotidase (UMP) (EC 3.1.3.5), encoded by U7W_RS08310.
- phosphate + Uridine <=> alpha-D-Ribose 1-phosphate + uracil in the cytosol. Pyrimidine-Nucleoside Phosphorylase (Uracil) (EC 2.4.2.2, 2.4.2.3), encoded by U7W_RS05360.
- cytosine + alpha-D-Ribose 1-phosphate <=> Cytidine + phosphate in the cytosol. pyrimidine nucleoside phosphorylase cytosine (EC 2.4.2.2), encoded by U7W_RS05360.
- Cytidine + H2O + H+ => Ammonium + Uridine in the cytosol. Cytidine Deaminase (EC 3.5.4.5), encoded by U7W_RS15770.
- dCMP + H2O => Deoxycytidine + phosphate in the cytosol. 5-Nucleotidase (dCMP) (EC 3.1.3.5, 3.1.3.89), encoded by U7W_RS08310.
- Deoxycytidine + H2O + H+ => Deoxyuridine + Ammonium in the cytosol. Deoxycytidine Deaminase (EC 3.5.4.5), encoded by U7W_RS15770.
- CMP + H2O => Cytidine + phosphate in the cytosol. 5-Nucleotidase (CMP) (EC 3.1.3.5, 3.1.3.91), encoded by U7W_RS08310.
- dTMP + H2O => phosphate + Thymidine in the cytosol. 5-Nucleotidase (dTMP) (EC 3.1.3.35, 3.1.3.5, 3.1.3.89), encoded by U7W_RS08310.

Genes: U7W_RS15770, U7W_RS15870, U7W_RS08310, U7W_RS05360